A KEGG organism pathway
Organism: Vulcanimicrobium alpinum (Prokaryotes > Bacteria > Vulcanimicrobiota > Vulcanimicrobium)
The steps and any description are KEGG's general ones. This genome's genes are matched to them by orthology.

Reaction sequence 1
Step 1: Sulfate => Adenylyl sulfate. ATP + Sulfate <=> Diphosphate + Adenylyl sulfate (R00529, EC 2.7.7.4). Catalysed by bifunctional enzyme CysN/CysC: nodQ (WPS_00390); sulfate adenylyltransferase subunit 2: cysD (WPS_00400).
Step 2: Adenylyl sulfate => 3'-Phosphoadenylyl sulfate. ATP + Adenylyl sulfate <=> ADP + 3'-Phosphoadenylyl sulfate (R00509, EC 2.7.1.25). Catalysed by bifunctional enzyme CysN/CysC: nodQ.
Step 3: 3'-Phosphoadenylyl sulfate => Sulfite. Thioredoxin + 3'-Phosphoadenylyl sulfate <=> Thioredoxin disulfide + Sulfite + Adenosine 3',5'-bisphosphate (R02021, EC 1.8.4.8). Catalysed by phosphoadenosine phosphosulfate reductase: cysH (WPS_00420).
Step 4: Sulfite => Hydrogen sulfide. Hydrogen sulfide + 6 Oxidized ferredoxin + 3 H2O <=> Sulfite + 6 Reduced ferredoxin + 6 H+ (R00859, EC 1.8.7.1). Catalysed by sulfite reductase (ferredoxin): sir (WPS_33830).

Further reactions
* Thiosulfate => Sulfate. Thiosulfate + 5 H2O + 8 Ferricytochrome c <=> 2 Sulfate + 8 Ferrocytochrome c + 10 H+ (R10151). Catalysed by L-cysteine S-thiosulfotransferase: soxA (WPS_14510); L-cysteine S-thiosulfotransferase: WPS_14480; S-sulfosulfanyl-L-cysteine sulfohydrolase: soxB (WPS_14520); sulfane dehydrogenase subunit SoxC: soxC (WPS_14530); sulfur-oxidizing protein SoxY: soxY (WPS_14490); sulfur-oxidizing protein SoxZ: soxZ (WPS_14500); S-disulfanyl-L-cysteine oxidoreductase SoxD: WPS_14540.
* Hydrogen sulfide => L-Cysteine. O-Acetyl-L-serine + Hydrogen sulfide <=> L-Cysteine + Acetate (R00897, EC 2.5.1.47). Catalysed by cysteine synthase: cysM_1 (WPS_13860), cysM_2 (WPS_23450), cysK (WPS_24750).

The pathway described above: Sulfur cycle - Vulcanimicrobium alpinum
KEGG pathway vab01320
Class: Pathway map

Modules complete in this genome
* Cysteine biosynthesis, serine => cysteine (M00021)
* Assimilatory sulfate reduction, sulfate => H2S (M00176)
* Sulfur oxidation, SOX system, thiosulfate => sulfate (M00595)
